# Metabolic pathways - Pseudomonas putida KT2440 (part 2 of 10)
KEGG pathway ppu01100
Organism: Pseudomonas putida KT2440 (Prokaryotes > Bacteria > other Gammaproteobacteria > Pseudomonas)
Genes are placed on KEGG's reference pathway by orthology. The organism may not use every step.

Heme biosynthesis, plants and bacteria, glutamate => heme (module M00121, complete in this genome)
(3) (S)-4-Amino-5-oxopentanoate <=> 5-Aminolevulinate. 5-Aminolevulinate <=> (S)-4-Amino-5-oxopentanoate (R02272, EC 5.4.3.8). Catalysed by glutamate-1-semialdehyde 2,1-aminomutase: hemL (PP_4784).
(4) 5-Aminolevulinate <=> Porphobilinogen. 2 5-Aminolevulinate <=> Porphobilinogen + 2 H2O (R00036, EC 4.2.1.24). Catalysed by porphobilinogen synthase: hemB (PP_2913), hemBB (PP_3322).
(5) Porphobilinogen <=> Hydroxymethylbilane. 4 Porphobilinogen + H2O <=> Hydroxymethylbilane + 4 Ammonia (R00084, EC 2.5.1.61). Catalysed by hydroxymethylbilane synthase: hemC (PP_0186).
(6) Hydroxymethylbilane <=> Uroporphyrinogen III. Hydroxymethylbilane <=> Uroporphyrinogen III + H2O (R03165, EC 4.2.1.75). Catalysed by uroporphyrinogen-III synthase: hemD (PP_0187).
(7) Uroporphyrinogen III <=> Coproporphyrinogen III. Uroporphyrinogen III <=> Coproporphyrinogen III + 4 CO2 (R03197, EC 4.1.1.37). Catalysed by uroporphyrinogen decarboxylase: hemE (PP_5074).
(8) Coproporphyrinogen III <=> Protoporphyrinogen IX. Coproporphyrinogen III + Oxygen <=> Protoporphyrinogen IX + 2 CO2 + 2 H2O (R03220, EC 1.3.3.3). Catalysed by coproporphyrinogen III oxidase: hemF (PP_0073). Alternatively: Coproporphyrinogen III + 2 S-Adenosyl-L-methionine <=> Protoporphyrinogen IX + 2 CO2 + 2 L-Methionine + 2 5'-Deoxyadenosine (R06895, EC 1.3.98.3). Catalysed by oxygen-independent coproporphyrinogen III oxidase: hemN (PP_4264).
(9) Protoporphyrinogen IX <=> Protoporphyrin. Protoporphyrinogen IX + 3 Acceptor <=> Protoporphyrin + 3 Reduced acceptor (R12605, EC 1.3.99.-). Catalysed by protoporphyrinogen IX oxidase: PP_0431.
(10) Protoporphyrin <=> Heme. Protoporphyrin + Fe2+ <=> Heme + 2 H+ (R00310, EC 4.98.1.1). Catalysed by protoporphyrin/coproporphyrin ferrochelatase: hemH (PP_0744).

Lysine degradation, bacteria, L-lysine => glutarate => succinate/acetyl-CoA (module M00957, complete in this genome)
(1) L-Lysine <=> 5-Aminopentanamide. L-Lysine + Oxygen <=> 5-Aminopentanamide + CO2 + H2O (R00449, EC 1.13.12.2). Catalysed by lysine 2-monooxygenase: davB (PP_0383).
(2) 5-Aminopentanamide <=> 5-Aminopentanoate. 5-Aminopentanamide + H2O <=> 5-Aminopentanoate + Ammonia (R02273, EC 3.5.1.30). Catalysed by 5-aminopentanamidase: davA (PP_0382).
(3) 5-Aminopentanoate <=> 5-Oxopentanoate. 5-Aminopentanoate + 2-Oxoglutarate <=> 5-Oxopentanoate + L-Glutamate (R02274, EC 2.6.1.48). Catalysed by 5-aminovalerate/4-aminobutyrate aminotransferase: gabT (PP_0214).
(4) 5-Oxopentanoate <=> Glutarate. 5-Oxopentanoate + NAD+ + H2O <=> Glutarate + NADH + H+ (R02401, EC 1.2.1.20). Catalysed by succinate-semialdehyde dehydrogenase / glutarate-semialdehyde dehydrogenase: gabD-I (PP_0213), sad-I (PP_2488), gabD-II (PP_4422).
(5) Glutarate + 2-Oxoglutarate <=> (S)-2-Hydroxyglutarate + Succinate. Glutarate + 2-Oxoglutarate + Oxygen <=> (S)-2-Hydroxyglutarate + Succinate + CO2 (R12216, EC 1.14.11.64). Catalysed by glutarate dioxygenase: csiD (PP_2909).
(6) (S)-2-Hydroxyglutarate <=> 2-Oxoglutarate. (S)-2-Hydroxyglutarate + Quinone <=> 2-Oxoglutarate + Hydroquinone (R12217, EC 1.1.5.13). Catalysed by (S)-2-hydroxyglutarate dehydrogenase: lhgO (PP_2910).
(7) From the product of step 4: Glutarate <=> Glutaryl-CoA. Glutarate + Succinyl-CoA <=> Glutaryl-CoA + Succinate (R13035, EC 2.8.3.-). Catalysed by glutaryl-CoA transferase: PP_0159.
(8) Glutaryl-CoA <=> Crotonoyl-CoA. Glutaryl-CoA + Electron-transferring flavoprotein <=> Crotonoyl-CoA + Reduced electron-transferring flavoprotein + CO2 (R02488, EC 1.3.8.6). Catalysed by glutaryl-CoA dehydrogenase: gcdH (PP_0158).
(9) Crotonoyl-CoA <=> (S)-3-Hydroxybutanoyl-CoA. Reaction R03026 (PP_2217, paaF, fadB), as in step 26 of module M00087.
(10) (S)-3-Hydroxybutanoyl-CoA <=> Acetoacetyl-CoA. Reaction R01975 (fadB), as in step 27 of module M00087.
(11) Acetoacetyl-CoA <=> Acetyl-CoA. Reaction R00238 (PP_0582, fadA, PP_2215, atoB, PP_3355, bktB, yqeF, pcaF-II), as in step 28 of module M00087.

Histidine biosynthesis, PRPP => histidine (module M00026, complete in this genome)
(1) 5-Phospho-alpha-D-ribose 1-diphosphate <=> 1-(5-Phospho-D-ribosyl)-ATP. 1-(5-Phospho-D-ribosyl)-ATP + Diphosphate <=> ATP + 5-Phospho-alpha-D-ribose 1-diphosphate (R01071, EC 2.4.2.17). Catalysed by ATP phosphoribosyltransferase: hisG (PP_0965); ATP phosphoribosyltransferase regulatory subunit: hisZ (PP_4890).
(2) 1-(5-Phospho-D-ribosyl)-ATP <=> Phosphoribosyl-AMP. 1-(5-Phospho-D-ribosyl)-ATP + H2O <=> Phosphoribosyl-AMP + Diphosphate (R04035, EC 3.6.1.31). Catalysed by phosphoribosyl-ATP pyrophosphohydrolase: hisE (PP_5015).
(3) Phosphoribosyl-AMP <=> 5-(5-Phospho-D-ribosylaminoformimino)-1-(5-phosphoribosyl)-imidazole-4-carboxamide. Phosphoribosyl-AMP + H2O <=> 5-(5-Phospho-D-ribosylaminoformimino)-1-(5-phosphoribosyl)-imidazole-4-carboxamide (R04037, EC 3.5.4.19). Catalysed by phosphoribosyl-AMP cyclohydrolase: hisI (PP_5014).
(4) 5-(5-Phospho-D-ribosylaminoformimino)-1-(5-phosphoribosyl)-imidazole-4-carboxamide <=> N-(5'-Phospho-D-1'-ribulosylformimino)-5-amino-1-(5''-phospho-D-ribosyl)-4-imidazolecarboxamide (R04640, EC 5.3.1.16). Catalysed by phosphoribosylformimino-5-aminoimidazole carboxamide ribotide isomerase: hisA (PP_0292).
(5) N-(5'-Phospho-D-1'-ribulosylformimino)-5-amino-1-(5''-phospho-D-ribosyl)-4-imidazolecarboxamide <=> D-erythro-1-(Imidazol-4-yl)glycerol 3-phosphate. N-(5'-Phospho-D-1'-ribulosylformimino)-5-amino-1-(5''-phospho-D-ribosyl)-4-imidazolecarboxamide + L-Glutamine <=> D-erythro-1-(Imidazol-4-yl)glycerol 3-phosphate + 1-(5'-Phosphoribosyl)-5-amino-4-imidazolecarboxamide + L-Glutamate (R04558, EC 4.3.2.10). Catalysed by imidazole glycerol-phosphate synthase subunit HisF: hisF (PP_0293); imidazole glycerol-phosphate synthase subunit HisH: hisH (PP_0290).
(6) D-erythro-1-(Imidazol-4-yl)glycerol 3-phosphate <=> 3-(Imidazol-4-yl)-2-oxopropyl phosphate. D-erythro-1-(Imidazol-4-yl)glycerol 3-phosphate <=> 3-(Imidazol-4-yl)-2-oxopropyl phosphate + H2O (R03457, EC 4.2.1.19). Catalysed by imidazoleglycerol-phosphate dehydratase: hisB (PP_0289).
(7) 3-(Imidazol-4-yl)-2-oxopropyl phosphate <=> L-Histidinol phosphate. L-Histidinol phosphate + 2-Oxoglutarate <=> 3-(Imidazol-4-yl)-2-oxopropyl phosphate + L-Glutamate (R03243, EC 2.6.1.9). Catalysed by histidinol-phosphate aminotransferase: hisC (PP_0967).
(8) L-Histidinol phosphate <=> L-Histidinol. L-Histidinol phosphate + H2O <=> L-Histidinol + Orthophosphate (R03013, EC 3.1.3.15). Catalysed by histidinol-phosphatase: PP_3157; histidinol-phosphatase: PP_1721, PP_5147.
(9) L-Histidinol <=> L-Histidinal. L-Histidinol + NAD+ <=> L-Histidinal + NADH + H+ (R03012, EC 1.1.1.23). Catalysed by histidinol dehydrogenase: hisD (PP_0966).
(10) L-Histidinal <=> L-Histidine. L-Histidinal + H2O + NAD+ <=> L-Histidine + NADH + H+ (R01163, EC 1.1.1.23). Catalysed by histidinol dehydrogenase: hisD.

Lysine biosynthesis, succinyl-DAP pathway, aspartate => lysine (module M00016, complete in this genome)
(1) L-Aspartate <=> 4-Phospho-L-aspartate. ATP + L-Aspartate <=> ADP + 4-Phospho-L-aspartate (R00480, EC 2.7.2.4). Catalysed by aspartate kinase: lysC (PP_4473).
(2) 4-Phospho-L-aspartate <=> L-Aspartate 4-semialdehyde. L-Aspartate 4-semialdehyde + Orthophosphate + NADP+ <=> 4-Phospho-L-aspartate + NADPH + H+ (R02291, EC 1.2.1.11). Catalysed by aspartate-semialdehyde dehydrogenase: asd (PP_1989).
(3) L-Aspartate 4-semialdehyde <=> (2S,4S)-4-Hydroxy-2,3,4,5-tetrahydrodipicolinate. L-Aspartate 4-semialdehyde + Pyruvate <=> (2S,4S)-4-Hydroxy-2,3,4,5-tetrahydrodipicolinate + H2O (R10147, EC 4.3.3.7). Catalysed by 4-hydroxy-tetrahydrodipicolinate synthase: dapA-I (PP_1237), PP_2036, dapA-II (PP_2639).
(4) (2S,4S)-4-Hydroxy-2,3,4,5-tetrahydrodipicolinate <=> 2,3,4,5-Tetrahydrodipicolinate. 2,3,4,5-Tetrahydrodipicolinate + NAD+ + H2O <=> (2S,4S)-4-Hydroxy-2,3,4,5-tetrahydrodipicolinate + NADH + H+ (R04198, EC 1.17.1.8). Catalysed by 4-hydroxy-tetrahydrodipicolinate reductase: dapB (PP_4725). Alternatively: 2,3,4,5-Tetrahydrodipicolinate + NADP+ + H2O <=> (2S,4S)-4-Hydroxy-2,3,4,5-tetrahydrodipicolinate + NADPH + H+ (R04199, EC 1.17.1.8). Catalysed by 4-hydroxy-tetrahydrodipicolinate reductase: dapB.
(5) 2,3,4,5-Tetrahydrodipicolinate <=> N-Succinyl-2-L-amino-6-oxoheptanedioate. Succinyl-CoA + 2,3,4,5-Tetrahydrodipicolinate + H2O <=> CoA + N-Succinyl-2-L-amino-6-oxoheptanedioate (R04365, EC 2.3.1.117). Catalysed by 2,3,4,5-tetrahydropyridine-2,6-dicarboxylate N-succinyltransferase: dapD (PP_1530).
(6) N-Succinyl-2-L-amino-6-oxoheptanedioate <=> N-Succinyl-LL-2,6-diaminoheptanedioate. N-Succinyl-LL-2,6-diaminoheptanedioate + 2-Oxoglutarate <=> N-Succinyl-2-L-amino-6-oxoheptanedioate + L-Glutamate (R04475, EC 2.6.1.17). Catalysed by acetylornithine/N-succinyldiaminopimelate aminotransferase: aruC (PP_0372); N-succinyldiaminopimelate aminotransferase: dapC (PP_1588).
(7) N-Succinyl-LL-2,6-diaminoheptanedioate <=> LL-2,6-Diaminoheptanedioate. N-Succinyl-LL-2,6-diaminoheptanedioate + H2O <=> Succinate + LL-2,6-Diaminoheptanedioate (R02734, EC 3.5.1.18). Catalysed by succinyl-diaminopimelate desuccinylase: dapE (PP_1525).
(8) LL-2,6-Diaminoheptanedioate <=> meso-2,6-Diaminoheptanedioate (R02735, EC 5.1.1.7). Catalysed by diaminopimelate epimerase: PP_3790, dapF (PP_5228).
(9) meso-2,6-Diaminoheptanedioate <=> L-Lysine. meso-2,6-Diaminoheptanedioate <=> L-Lysine + CO2 (R00451, EC 4.1.1.20). Catalysed by diaminopimelate decarboxylase: lysA-I (PP_2077), lysA-II (PP_5227).

Methionine biosynthesis, aspartate => homoserine => methionine (module M00017, complete in this genome)
(1) L-Aspartate <=> 4-Phospho-L-aspartate. Reaction R00480 (lysC), as in step 1 of module M00016.
(2) 4-Phospho-L-aspartate <=> L-Aspartate 4-semialdehyde. Reaction R02291 (asd), as in step 2 of module M00016.
(3) L-Aspartate 4-semialdehyde <=> L-Homoserine. L-Homoserine + NAD+ <=> L-Aspartate 4-semialdehyde + NADH + H+ (R01773, EC 1.1.1.3). Catalysed by homoserine dehydrogenase: PP_0664, hom (PP_1470). Alternatively: L-Homoserine + NADP+ <=> L-Aspartate 4-semialdehyde + NADPH + H+ (R01775, EC 1.1.1.3). Catalysed by homoserine dehydrogenase: PP_0664, hom.
(4) L-Homoserine <=> O-Succinyl-L-homoserine. Succinyl-CoA + L-Homoserine <=> CoA + O-Succinyl-L-homoserine (R01777, EC 2.3.1.46). Catalysed by homoserine O-acetyltransferase/O-succinyltransferase: metX (PP_5097).
(5) O-Succinyl-L-homoserine <=> L-Cystathionine. O-Succinyl-L-homoserine + L-Cysteine <=> L-Cystathionine + Succinate (R03260, EC 2.5.1.48). Catalysed by cystathionine gamma-synthase: metB (PP_0659).
(6) From the product of step 3: L-Homoserine <=> O-Phospho-L-homoserine. ATP + L-Homoserine <=> ADP + O-Phospho-L-homoserine (R01771, EC 2.7.1.39). Catalysed by homoserine kinase type II: thrB (PP_0121).
(7) O-Phospho-L-homoserine <=> L-Cystathionine. Reaction R13363. No gene is listed for this step.
(8) L-Cystathionine <=> L-Homocysteine. L-Cystathionine + H2O <=> L-Homocysteine + Ammonia + Pyruvate (R01286, EC 4.4.1.13). Catalysed by cysteine-S-conjugate beta-lyase: PP_4348.
(9) L-Homocysteine <=> L-Methionine. 5-Methyltetrahydrofolate + L-Homocysteine <=> Tetrahydrofolate + L-Methionine (R00946, EC 2.1.1.13). Catalysed by 5-methyltetrahydrofolate--homocysteine methyltransferase: metH (PP_2375). Alternatively: 5-Methyltetrahydropteroyltri-L-glutamate + L-Homocysteine <=> Tetrahydropteroyltri-L-glutamate + L-Methionine (R04405, EC 2.1.1.14). Catalysed by 5-methyltetrahydropteroyltriglutamate--homocysteine methyltransferase: metE (PP_2698), PP_4637.

Cobalamin biosynthesis, cobyrinate a,c-diamide => cobalamin (module M00122, complete in this genome)
(1) Cob(II)yrinate a,c diamide <=> Adenosyl cobyrinate a,c diamide. 2 ATP + 2 Cob(II)yrinate a,c diamide + [Reduced NADPH---hemoprotein reductase] <=> 2 Triphosphate + 2 Adenosyl cobyrinate a,c diamide + [Oxidized NADPH---hemoprotein reductase] (R12184, EC 2.5.1.17). Catalysed by cob(I)alamin adenosyltransferase: pduO (PP_1349); cob(I)alamin adenosyltransferase: cobO (PP_1672).
(2) Adenosyl cobyrinate a,c diamide <=> Adenosyl cobyrinate hexaamide. Adenosyl cobyrinate a,c diamide + 4 L-Glutamine + 4 ATP + 4 H2O <=> Adenosyl cobyrinate hexaamide + 4 L-Glutamate + 4 Orthophosphate + 4 ADP (R05225, EC 6.3.5.10). Catalysed by adenosylcobyric acid synthase: cobQ (PP_1677).
(3) Adenosyl cobyrinate hexaamide <=> Adenosyl cobinamide. ATP + Adenosyl cobyrinate hexaamide + (R)-1-Aminopropan-2-ol <=> ADP + Orthophosphate + Adenosyl cobinamide (R07302, EC 6.3.1.10). Catalysed by cobalamin biosynthesis protein CobC: cobC (PP_1676); adenosylcobinamide-phosphate synthase: cobD (PP_1675).
(4) Adenosyl cobinamide <=> Adenosyl cobinamide phosphate. Adenosyl cobinamide + ATP <=> Adenosyl cobinamide phosphate + ADP (R05221, EC 2.7.1.156). Catalysed by adenosylcobinamide kinase / adenosylcobinamide-phosphate guanylyltransferase: cobP (PP_1678). Alternatively: Adenosyl cobinamide + GTP <=> Adenosyl cobinamide phosphate + GDP (R06558, EC 2.7.1.156). Catalysed by adenosylcobinamide kinase / adenosylcobinamide-phosphate guanylyltransferase: cobP.
* Alternative to steps 3-4: Adenosyl cobyrinate hexaamide <=> Adenosyl cobinamide phosphate. Adenosyl cobyrinate hexaamide + D-1-Aminopropan-2-ol O-phosphate + ATP <=> Adenosyl cobinamide phosphate + ADP + Orthophosphate (R06529, EC 6.3.1.10). Catalysed by cobalamin biosynthesis protein CobC: cobC; adenosylcobinamide-phosphate synthase: cobD.
(5) Adenosyl cobinamide phosphate <=> Adenosine-GDP-cobinamide. Adenosyl cobinamide phosphate + GTP <=> Adenosine-GDP-cobinamide + Diphosphate (R05222, EC 2.7.7.62). Catalysed by adenosylcobinamide kinase / adenosylcobinamide-phosphate guanylyltransferase: cobP.
(6) New starting compound: Dimethylbenzimidazole <=> N1-(5-Phospho-alpha-D-ribosyl)-5,6-dimethylbenzimidazole. Nicotinate D-ribonucleotide + Dimethylbenzimidazole <=> Nicotinate + N1-(5-Phospho-alpha-D-ribosyl)-5,6-dimethylbenzimidazole + H+ (R04148, EC 2.4.2.21). Catalysed by nicotinate-nucleotide--dimethylbenzimidazole phosphoribosyltransferase: cobU (PP_1679).
(7) N1-(5-Phospho-alpha-D-ribosyl)-5,6-dimethylbenzimidazole <=> alpha-Ribazole. N1-(5-Phospho-alpha-D-ribosyl)-5,6-dimethylbenzimidazole + H2O <=> alpha-Ribazole + Orthophosphate (R04594, EC 3.1.3.73). Catalysed by alpha-ribazole phosphatase: PP_1680.
(8) Adenosine-GDP-cobinamide + alpha-Ribazole <=> Cobamide coenzyme. Cobamide coenzyme + GMP <=> Adenosine-GDP-cobinamide + alpha-Ribazole (R05223, EC 2.7.8.26). Catalysed by adenosylcobinamide-GDP ribazoletransferase: cobS (PP_1681).

Methylcitrate cycle (module M00982, complete in this genome)
(1) Oxaloacetate + Propanoyl-CoA <=> 2-Methylcitrate. 2-Methylcitrate + CoA <=> Propanoyl-CoA + Oxaloacetate + H2O (R00931, EC 2.3.3.5). Catalysed by 2-methylcitrate synthase: prpC.
(2) 2-Methylcitrate <=> 2-Methyl-trans-aconitate. 2-Methylcitrate <=> 2-Methyl-trans-aconitate + H2O (R11263, EC 4.2.1.117). Catalysed by 2-methylcitrate dehydratase (2-methyl-trans-aconitate forming): acnA-II (PP_2336).
(3) 2-Methyl-trans-aconitate <=> (Z)-But-2-ene-1,2,3-tricarboxylate (R11264, EC 5.3.3.-). Catalysed by 2-methylaconitate isomerase: prpF (PP_2337).
* Alternative to steps 2-3: 2-Methylcitrate <=> (Z)-But-2-ene-1,2,3-tricarboxylate. 2-Methylcitrate <=> (Z)-But-2-ene-1,2,3-tricarboxylate + H2O (R04424, EC 4.2.1.79). Catalysed by 2-methylcitrate dehydratase: prpD (PP_2338).
(4) (Z)-But-2-ene-1,2,3-tricarboxylate <=> (2S,3R)-3-Hydroxybutane-1,2,3-tricarboxylate. (2S,3R)-3-Hydroxybutane-1,2,3-tricarboxylate <=> (Z)-But-2-ene-1,2,3-tricarboxylate + H2O (R04425, EC 4.2.1.99). Catalysed by aconitate hydratase 2 / 2-methylisocitrate dehydratase: acnB; aconitate hydratase A / 2-methylisocitrate dehydratase: acnA-I.
(5) (2S,3R)-3-Hydroxybutane-1,2,3-tricarboxylate <=> Succinate. (2S,3R)-3-Hydroxybutane-1,2,3-tricarboxylate <=> Pyruvate + Succinate (R00409, EC 4.1.3.30). Catalysed by isocitrate/methylisocitrate lyase: aceA (PP_4116); methylisocitrate lyase: mmgF (PP_2334).
(6) Succinate <=> Fumarate. Reaction R02164 (sdhA, sdhB, sdhC, sdhD), as in step 8 of module M00009.
(7) Fumarate <=> (S)-Malate. Reaction R01082 (PP_0897, fumC-I, fumC-II), as in step 9 of module M00009.
(8) (S)-Malate <=> Oxaloacetate. Reaction R00342 (mdh), as in step 10 of module M00009. Alternatively: Reaction R00361 (mqo-I, mqo-II, mqo-III), as in step 10 of module M00009.

Riboflavin biosynthesis, plants and bacteria, GTP => riboflavin/FMN/FAD (module M00125, complete in this genome)
(1) GTP <=> 2,5-Diamino-6-(5-phospho-D-ribosylamino)pyrimidin-4(3H)-one. GTP + 4 H2O <=> Formate + 2,5-Diamino-6-(5-phospho-D-ribosylamino)pyrimidin-4(3H)-one + 2 Orthophosphate (R00425, EC 3.5.4.25). Catalysed by GTP cyclohydrolase II: ribA (PP_0522); 3,4-dihydroxy 2-butanone 4-phosphate synthase / GTP cyclohydrolase II: ribAB-I (PP_0516), ribAB-II (PP_3813).
(2) 2,5-Diamino-6-(5-phospho-D-ribosylamino)pyrimidin-4(3H)-one <=> 5-Amino-6-(5'-phosphoribosylamino)uracil. 2,5-Diamino-6-(5-phospho-D-ribosylamino)pyrimidin-4(3H)-one + H2O <=> 5-Amino-6-(5'-phosphoribosylamino)uracil + Ammonia (R03459, EC 3.5.4.26). Catalysed by diaminohydroxyphosphoribosylaminopyrimidine deaminase / 5-amino-6-(5-phosphoribosylamino)uracil reductase: ribD (PP_0514).
(3) 5-Amino-6-(5'-phosphoribosylamino)uracil <=> 5-Amino-6-(5'-phospho-D-ribitylamino)uracil. 5-Amino-6-(5'-phospho-D-ribitylamino)uracil + NADP+ <=> 5-Amino-6-(5'-phosphoribosylamino)uracil + NADPH + H+ (R03458, EC 1.1.1.193). Catalysed by diaminohydroxyphosphoribosylaminopyrimidine deaminase / 5-amino-6-(5-phosphoribosylamino)uracil reductase: ribD.
(4) 5-Amino-6-(5'-phospho-D-ribitylamino)uracil <=> 5-Amino-6-(1-D-ribitylamino)uracil. 5-Amino-6-(5'-phospho-D-ribitylamino)uracil + H2O <=> 5-Amino-6-(1-D-ribitylamino)uracil + Orthophosphate (R07280, EC 3.1.3.104). Catalysed by FMN hydrolase / 5-amino-6-(5-phospho-D-ribitylamino)uracil phosphatase: had (PP_5231).
(5) New starting compound: D-Ribulose 5-phosphate <=> L-3,4-Dihydroxybutan-2-one 4-phosphate. D-Ribulose 5-phosphate <=> L-3,4-Dihydroxybutan-2-one 4-phosphate + Formate (R07281, EC 4.1.99.12). Catalysed by 3,4-dihydroxy 2-butanone 4-phosphate synthase: ribB (PP_0530); 3,4-dihydroxy 2-butanone 4-phosphate synthase / GTP cyclohydrolase II: ribAB-I, ribAB-II.
(6) 5-Amino-6-(1-D-ribitylamino)uracil + L-3,4-Dihydroxybutan-2-one 4-phosphate <=> 6,7-Dimethyl-8-(D-ribityl)lumazine. 5-Amino-6-(1-D-ribitylamino)uracil + L-3,4-Dihydroxybutan-2-one 4-phosphate <=> 6,7-Dimethyl-8-(D-ribityl)lumazine + 2 H2O + Orthophosphate (R04457, EC 2.5.1.78). Catalysed by 6,7-dimethyl-8-ribityllumazine synthase: ribH (PP_0517).
(7) 6,7-Dimethyl-8-(D-ribityl)lumazine <=> Riboflavin. 2 6,7-Dimethyl-8-(D-ribityl)lumazine <=> Riboflavin + 5-Amino-6-(1-D-ribitylamino)uracil (R00066, EC 2.5.1.9). Catalysed by riboflavin synthase: ribE (PP_0515), ribC (PP_2916).
(8) Riboflavin <=> FMN. ATP + Riboflavin <=> ADP + FMN (R00549, EC 2.7.1.26). Catalysed by riboflavin kinase / FMN adenylyltransferase: ribF (PP_0602).
(9) FMN <=> FAD. ATP + FMN <=> Diphosphate + FAD (R00161, EC 2.7.7.2). Catalysed by riboflavin kinase / FMN adenylyltransferase: ribF.

Leucine degradation, leucine => acetoacetate + acetyl-CoA (module M00036, complete in this genome)
(1) L-Leucine <=> 4-Methyl-2-oxopentanoate. L-Leucine + 2-Oxoglutarate <=> 4-Methyl-2-oxopentanoate + L-Glutamate (R01090, EC 2.6.1.42). Catalysed by branched-chain amino acid aminotransferase: ilvE.
(2) 4-Methyl-2-oxopentanoate + Enzyme N6-(lipoyl)lysine => [Dihydrolipoyllysine-residue (2-methylpropanoyl)transferase] S-(3-methylbutanoyl)dihydrolipoyllysine. 4-Methyl-2-oxopentanoate + Thiamin diphosphate <=> 3-Methyl-1-hydroxybutyl-ThPP + CO2 (R07601, EC 1.2.4.4). Catalysed by 2-oxoisovalerate dehydrogenase E1 component subunit alpha: bkdAA (PP_4401); 2-oxoisovalerate dehydrogenase E1 component subunit beta: bkdAB (PP_4402). Then: 3-Methyl-1-hydroxybutyl-ThPP + Enzyme N6-(lipoyl)lysine <=> [Dihydrolipoyllysine-residue (2-methylpropanoyl)transferase] S-(3-methylbutanoyl)dihydrolipoyllysine + Thiamin diphosphate (R07602, EC 1.2.4.4). Catalysed by 2-oxoisovalerate dehydrogenase E1 component subunit alpha: bkdAA; 2-oxoisovalerate dehydrogenase E1 component subunit beta: bkdAB.
(3) [Dihydrolipoyllysine-residue (2-methylpropanoyl)transferase] S-(3-methylbutanoyl)dihydrolipoyllysine <=> 3-Methylbutanoyl-CoA + Enzyme N6-(dihydrolipoyl)lysine. 3-Methylbutanoyl-CoA + Enzyme N6-(dihydrolipoyl)lysine <=> CoA + [Dihydrolipoyllysine-residue (2-methylpropanoyl)transferase] S-(3-methylbutanoyl)dihydrolipoyllysine (R04097, EC 2.3.1.168). Catalysed by 2-oxoisovalerate dehydrogenase E2 component (dihydrolipoyl transacylase): bkdB (PP_4403).
(4) Enzyme N6-(dihydrolipoyl)lysine <=> Enzyme N6-(lipoyl)lysine. Reaction R07618 (lpdG, lpdV, lpd), as in step 6 of module M00009.
(5) From the product of step 3: 3-Methylbutanoyl-CoA <=> 3-Methylcrotonyl-CoA. 3-Methylbutanoyl-CoA + FAD <=> 3-Methylcrotonyl-CoA + FADH2 (R04095, EC 1.3.8.4, 1.3.8.7). Catalysed by acyl-CoA dehydrogenase: PP_2437, PP_2793, PP_3725; isovaleryl-CoA dehydrogenase: ivd (PP_4064).
(6) 3-Methylcrotonyl-CoA <=> 3-Methylglutaconyl-CoA. ATP + 3-Methylcrotonyl-CoA + HCO3- <=> ADP + Orthophosphate + 3-Methylglutaconyl-CoA (R04138, EC 6.4.1.4). Catalysed by 3-methylcrotonyl-CoA carboxylase alpha subunit: mccA (PP_4067); 3-methylcrotonyl-CoA carboxylase beta subunit: mccB (PP_4065).
(7) 3-Methylglutaconyl-CoA <=> (S)-3-Hydroxy-3-methylglutaryl-CoA. (S)-3-Hydroxy-3-methylglutaryl-CoA <=> 3-Methylglutaconyl-CoA + H2O (R02085, EC 4.2.1.18). Catalysed by methylglutaconyl-CoA hydratase: liuC (PP_4066).
(8) (S)-3-Hydroxy-3-methylglutaryl-CoA <=> Acetoacetate. (S)-3-Hydroxy-3-methylglutaryl-CoA <=> Acetyl-CoA + Acetoacetate (R01360, EC 4.1.3.4). Catalysed by hydroxymethylglutaryl-CoA lyase: PP_3394, mvaB (PP_3540).

Ubiquinone biosynthesis, prokaryotes, chorismate (+ polyprenyl-PP) => ubiquinol (module M00117, complete in this genome)
(1) Chorismate <=> 4-Hydroxybenzoate. 4-Hydroxybenzoate + Pyruvate <=> Chorismate (R01302, EC 4.1.3.40). Catalysed by chorismate lyase: ubiC (PP_5317).
(2) 4-Hydroxybenzoate + all-trans-Polyprenyl diphosphate <=> 4-Hydroxy-3-polyprenylbenzoate. all-trans-Polyprenyl diphosphate + 4-Hydroxybenzoate <=> 4-Hydroxy-3-polyprenylbenzoate + Diphosphate (R05000, EC 2.5.1.39). Catalysed by 4-hydroxybenzoate polyprenyltransferase: ubiA (PP_5318).
(3) 4-Hydroxy-3-polyprenylbenzoate <=> 2-Polyprenylphenol. 2-Polyprenylphenol + CO2 <=> 4-Hydroxy-3-polyprenylbenzoate (R04985, EC 4.1.1.98). Catalysed by 4-hydroxy-3-polyprenylbenzoate decarboxylase: ubiD (PP_5213); flavin prenyltransferase: PP_0548.
(4) 2-Polyprenylphenol <=> 2-Polyprenyl-6-hydroxyphenol. 2-Polyprenylphenol + NADPH + H+ + Oxygen <=> 2-Polyprenyl-6-hydroxyphenol + NADP+ + H2O (R08768, EC 1.14.13.240). Catalysed by 2-polyprenylphenol 6-hydroxylase: visC (PP_5197).
(5) 2-Polyprenyl-6-hydroxyphenol <=> 2-Polyprenyl-6-methoxyphenol. 2-Polyprenyl-6-hydroxyphenol + S-Adenosyl-L-methionine <=> 2-Polyprenyl-6-methoxyphenol + S-Adenosyl-L-homocysteine (R08769, EC 2.1.1.222). Catalysed by 2-polyprenyl-6-hydroxyphenyl methylase / 3-demethylubiquinone-9 3-methyltransferase: ubiG (PP_1765).
(6) 2-Polyprenyl-6-methoxyphenol <=> 2-Methoxy-6-all-trans-polyprenyl-1,4-benzoquinol. 2-Polyprenyl-6-methoxyphenol + Oxygen <=> 2-Methoxy-6-all-trans-polyprenyl-1,4-benzoquinol + H2O (R12658, EC 1.14.13.-). Catalysed by 2-octaprenyl-6-methoxyphenol hydroxylase: ubiH (PP_5199).
(7) 2-Methoxy-6-all-trans-polyprenyl-1,4-benzoquinol <=> 5-Methoxy-2-methyl-3-(all-trans-polyprenyl)benzene-1,4-diol. S-Adenosyl-L-methionine + 2-Methoxy-6-all-trans-polyprenyl-1,4-benzoquinol <=> S-Adenosyl-L-homocysteine + 5-Methoxy-2-methyl-3-(all-trans-polyprenyl)benzene-1,4-diol (R09737, EC 2.1.1.201). Catalysed by demethylmenaquinone methyltransferase / 2-methoxy-6-polyprenyl-1,4-benzoquinol methylase: ubiE (PP_5011).
(8) 5-Methoxy-2-methyl-3-(all-trans-polyprenyl)benzene-1,4-diol <=> 3-Demethylubiquinol. 5-Methoxy-2-methyl-3-(all-trans-polyprenyl)benzene-1,4-diol + Reduced acceptor + Oxygen <=> 3-Demethylubiquinol + Acceptor + H2O (R12067, EC 1.14.99.60). Catalysed by 3-demethoxyubiquinol 3-hydroxylase: coq (PP_0427).
(9) 3-Demethylubiquinol <=> Ubiquinol. S-Adenosyl-L-methionine + 3-Demethylubiquinol <=> S-Adenosyl-L-homocysteine + Ubiquinol (R12657, EC 2.1.1.64). Catalysed by 2-polyprenyl-6-hydroxyphenyl methylase / 3-demethylubiquinone-9 3-methyltransferase: ubiG.

Lysine degradation, bacteria, L-lysine => D-lysine => succinate (module M00960, complete in this genome)
(1) L-Lysine <=> D-Lysine (R00460, EC 5.1.1.10). Catalysed by amino-acid racemase: alr (PP_3722).
(2) D-Lysine <=> 6-Amino-2-oxohexanoate (R13034). Catalysed by D-lysine oxidase: amaD (PP_3596).
(3) 6-Amino-2-oxohexanoate <=> Delta1-Piperideine-2-carboxylate. 6-Amino-2-oxohexanoate <=> Delta1-Piperideine-2-carboxylate + H2O (R04175). Non-enzymatic.
(4) Delta1-Piperideine-2-carboxylate <=> L-Pipecolate. L-Pipecolate + NADP+ <=> Delta1-Piperideine-2-carboxylate + NADPH + H+ (R02203, EC 1.5.1.21). Catalysed by delta1-piperideine-2-carboxylate reductase: dpkA (PP_3591).
(5) L-Pipecolate <=> (S)-2,3,4,5-Tetrahydropyridine-2-carboxylate. (S)-2,3,4,5-Tetrahydropyridine-2-carboxylate <=> L-Pipecolate (R08414). Catalysed by L-pipecolate oxidase: amaA (PP_5257).
(6) (S)-2,3,4,5-Tetrahydropyridine-2-carboxylate <=> L-2-Aminoadipate 6-semialdehyde. Reaction R02317. No gene is listed for this step.
(7) L-2-Aminoadipate 6-semialdehyde <=> L-2-Aminoadipate (R13037). Catalysed by L-aminoadipate-semialdehyde dehydrogenase: amaB (PP_5258).
(8) L-2-Aminoadipate <=> 2-Oxoadipate. L-2-Aminoadipate + 2-Oxoglutarate <=> 2-Oxoadipate + L-Glutamate (R01939, EC 2.6.1.39). Catalysed by 2-aminoadipate transaminase: PP_4108.
(9) 2-Oxoadipate <=> (R)-2-Hydroxyglutarate. 2-Oxoadipate + Oxygen <=> (R)-2-Hydroxyglutarate + CO2 (R13011, EC 1.13.11.93). Catalysed by 2-oxoadipate dioxygenase/decarboxylase: ydcJ (PP_5260).
(10) (R)-2-Hydroxyglutarate <=> 2-Oxoglutarate (R13036, EC 1.1.-.-). Catalysed by (R)-2-hydroxyglutarate dehydrogenase: ydiJ (PP_4493).
(11) 2-Oxoglutarate <=> Succinate. Reaction R12216 (csiD), as in step 5 of module M00957.

Deoxyribonucleotide biosynthesis, ADP/GDP/CDP/UDP => dATP/dGTP/dCTP/dUTP (module M00053, complete in this genome)
(1) ADP <=> dADP. dADP + Thioredoxin disulfide + H2O <=> Thioredoxin + ADP (R02017, EC 1.17.4.1). Catalysed by ribonucleoside-diphosphate reductase alpha chain: nrdA (PP_1179); ribonucleoside-diphosphate reductase beta chain: nrdB (PP_1177).
(2) dADP <=> dATP. ATP + dADP <=> ADP + dATP (R01137, EC 2.7.4.6). Catalysed by nucleoside-diphosphate kinase: ndk (PP_0849).
(3) New starting compound: GDP <=> dGDP. dGDP + Thioredoxin disulfide + H2O <=> GDP + Thioredoxin (R02019, EC 1.17.4.1). Catalysed by ribonucleoside-diphosphate reductase alpha chain: nrdA; ribonucleoside-diphosphate reductase beta chain: nrdB.
(4) dGDP <=> dGTP. ATP + dGDP <=> ADP + dGTP (R01857, EC 2.7.4.6). Catalysed by nucleoside-diphosphate kinase: ndk.
(5) New starting compound: CDP <=> dCDP. dCDP + Thioredoxin disulfide + H2O <=> Thioredoxin + CDP (R02024, EC 1.17.4.1). Catalysed by ribonucleoside-diphosphate reductase alpha chain: nrdA; ribonucleoside-diphosphate reductase beta chain: nrdB.
(6) dCDP <=> dCTP. ATP + dCDP <=> ADP + dCTP (R02326, EC 2.7.4.6). Catalysed by nucleoside-diphosphate kinase: ndk.
(7) New starting compound: UDP <=> dUDP. dUDP + Thioredoxin disulfide + H2O <=> Thioredoxin + UDP (R02018, EC 1.17.4.1). Catalysed by ribonucleoside-diphosphate reductase alpha chain: nrdA; ribonucleoside-diphosphate reductase beta chain: nrdB.
(8) dUDP <=> dUTP. ATP + dUDP <=> ADP + dUTP (R02331, EC 2.7.4.6). Catalysed by nucleoside-diphosphate kinase: ndk.

Benzoate degradation, benzoate => catechol / methylbenzoate => methylcatechol (module M00551, complete in this genome)
(1) Benzoate <=> (1R,6S)-1,6-Dihydroxycyclohexa-2,4-diene-1-carboxylate. Benzoate + NADH + H+ + Oxygen <=> (1R,6S)-1,6-Dihydroxycyclohexa-2,4-diene-1-carboxylate + NAD+ (R05621, EC 1.14.12.10). Catalysed by benzoate/toluate 1,2-dioxygenase subunit alpha: benA (PP_3161); benzoate/toluate 1,2-dioxygenase subunit beta: benB (PP_3162); benzoate/toluate 1,2-dioxygenase reductase component: benC (PP_3163).
(2) (1R,6S)-1,6-Dihydroxycyclohexa-2,4-diene-1-carboxylate <=> Catechol. (1R,6S)-1,6-Dihydroxycyclohexa-2,4-diene-1-carboxylate + NAD+ <=> Catechol + NADH + CO2 + H+ (R00813, EC 1.3.1.25). Catalysed by dihydroxycyclohexadiene carboxylate dehydrogenase: benD (PP_3164).
(3) New starting compound: Toluate <=> cis-1,2-Dihydroxy-4-methylcyclohexa-3,5-diene-1-carboxylate. Toluate + Oxygen + NADH + H+ <=> cis-1,2-Dihydroxy-4-methylcyclohexa-3,5-diene-1-carboxylate + NAD+ (R05290, EC 1.14.12.-). Catalysed by benzoate/toluate 1,2-dioxygenase subunit alpha: benA; benzoate/toluate 1,2-dioxygenase subunit beta: benB; benzoate/toluate 1,2-dioxygenase reductase component: benC.
(4) cis-1,2-Dihydroxy-4-methylcyclohexa-3,5-diene-1-carboxylate <=> 4-Methylcatechol. cis-1,2-Dihydroxy-4-methylcyclohexa-3,5-diene-1-carboxylate + NAD+ <=> 4-Methylcatechol + CO2 + NADH + H+ (R05292, EC 1.3.1.67). Catalysed by dihydroxycyclohexadiene carboxylate dehydrogenase: benD.
(5) New starting compound: o-Toluate <=> 1,2-Dihydroxy-6-methylcyclohexa-3,5-dienecarboxylate. o-Toluate + Oxygen + NADH + H+ <=> 1,2-Dihydroxy-6-methylcyclohexa-3,5-dienecarboxylate + NAD+ (R05428, EC 1.14.12.-). Catalysed by benzoate/toluate 1,2-dioxygenase subunit alpha: benA; benzoate/toluate 1,2-dioxygenase subunit beta: benB; benzoate/toluate 1,2-dioxygenase reductase component: benC.
(6) 1,2-Dihydroxy-6-methylcyclohexa-3,5-dienecarboxylate <=> 2,3-Dihydroxytoluene. 1,2-Dihydroxy-6-methylcyclohexa-3,5-dienecarboxylate + NAD+ <=> 2,3-Dihydroxytoluene + NADH + CO2 + H+ (R05314, EC 1.3.1.68). Catalysed by dihydroxycyclohexadiene carboxylate dehydrogenase: benD.
(7) New starting compound: m-Methylbenzoate <=> 1,6-Dihydroxy-5-methylcyclohexa-2,4-dienecarboxylate. m-Methylbenzoate + NADH + Oxygen + H+ <=> 1,6-Dihydroxy-5-methylcyclohexa-2,4-dienecarboxylate + NAD+ (R05665, EC 1.14.12.-). Catalysed by benzoate/toluate 1,2-dioxygenase subunit alpha: benA; benzoate/toluate 1,2-dioxygenase subunit beta: benB; benzoate/toluate 1,2-dioxygenase reductase component: benC.
(8) 1,6-Dihydroxy-5-methylcyclohexa-2,4-dienecarboxylate <=> 2,3-Dihydroxytoluene. 1,6-Dihydroxy-5-methylcyclohexa-2,4-dienecarboxylate + NAD+ <=> 2,3-Dihydroxytoluene + CO2 + NADH + H+ (R05309, EC 1.3.1.-). Catalysed by dihydroxycyclohexadiene carboxylate dehydrogenase: benD.
